One subsystem of Pseudomonas_aeruginosa_F5677_SEED_model (liaochen1988/Source_code_for_Pseudomonas_Metabolomics_Paper), a genome-scale metabolic model of Pseudomonas aeruginosa: 10 reactions and 9 genes.
The model file names no subsystems; reactions are grouped by the subsystem or pathway that their identifiers have in BiGG, VMH, KEGG or MetaCyc, so a group may be only a fragment of its pathway.

- CO2 + 5-Hydroxykynurenamine <=> H+ + 5-Hydroxykynurenine in the cytosol_0. 5-Hydroxykynurenamine decarboxy-lyase (EC 4.1.1.28), encoded by fig|287.6612.peg.1417.
- H2O + 3-Hydroxy-L-kynurenine => L-Alanine + H+ + 3-Hydroxyanthranilate in the cytosol_0. 3-Hydroxy-L-kynurenine hydrolase (EC 3.7.1.3), encoded by fig|287.6612.peg.3252.
- L-Tryptophan + H+ => CO2 + Tryptamine in the cytosol_0. L-Tryptophan decarboxy-lyase (EC 4.1.1.105, 4.1.1.28), encoded by fig|287.6612.peg.1417.
- H2O + NADP + 5-(2'-Formylethyl)-4,6-dihydroxypicolinate <=> NADPH + 2 H+ + 5-(2'-Carboxyethyl)-4,6-dihydroxypicolinate in the cytosol_0. rxn03366 (EC 1.2.1.-), encoded by fig|287.6612.peg.2046.
- H2O + NAD + 5-(2'-Formylethyl)-4,6-dihydroxypicolinate <=> NADH + 2 H+ + 5-(2'-Carboxyethyl)-4,6-dihydroxypicolinate in the cytosol_0. rxn03365 (EC 1.2.1.-), encoded by fig|287.6612.peg.2046.
- NAD + CoA + H+ + 2-Oxoadipate <=> NADH + CO2 + Glutaryl-CoA in the cytosol_0. 2 oxoadipate dehydrogenase complex (EC 1.2.4.2, 1.8.1.4, 2.3.1.61), encoded by fig|287.6612.peg.6040.
- H+ + 5-Hydroxy-L-tryptophan <=> CO2 + Serotonin in the cytosol_0. 5-Hydroxy-L-tryptophan decarboxy-lyase (EC 4.1.1.28), encoded by fig|287.6612.peg.1417.
- H2O + Indole-3-acetamide => NH3 + Indoleacetate in the cytosol_0. Indole-3-acetamide amidohydrolase (EC 3.5.1.4), encoded by fig|287.6612.peg.1506 or fig|287.6612.peg.1793 or fig|287.6612.peg.1301.
- O2 + L-Tryptophan => N-Formylkynurenine in the cytosol_0. L-tryptophan:oxygen 2,3-oxidoreductase (decyclizing) (EC 1.13.11.11, 1.13.11.52), encoded by fig|287.6612.peg.2680 or fig|287.6612.peg.2680.
- H2O + N-Formylkynurenine <=> Formate + H+ + L-Kynurenine in the cytosol_0. N-Formyl-L-kynurenine amidohydrolase (EC 3.5.1.9), encoded by fig|287.6612.peg.3251.

Subsystem: Tryptophan metabolism